# Caprolactam degradation - Pseudonocardia sp. AL041005-10
KEGG pathway psea00930
Organism: Pseudonocardia sp. AL041005-10 (Prokaryotes > Bacteria > Actinomycetota > Pseudonocardia)
Genes are placed on KEGG's reference pathway by orthology. The organism may not use every step.
Class: Metabolism > Xenobiotics biodegradation and metabolism

Reactions
* Cyclohexanone => epsilon-Caprolactone. Cyclohexanone + Oxygen + NADPH + H+ <=> epsilon-Caprolactone + NADP+ + H2O (R02231, EC 1.14.13.22). Catalysed by cyclohexanone monooxygenase: WY02_02785.
* epsilon-Caprolactone => 6-Hydroxyhexanoic acid. epsilon-Caprolactone + H2O <=> 6-Hydroxyhexanoic acid (R03751, EC 3.1.1.17). Catalysed by gluconolactonase: WY02_11340.
* Adipyl-CoA => 5-Carboxy-2-pentenoyl-CoA. Adipyl-CoA + FAD <=> 5-Carboxy-2-pentenoyl-CoA + FADH2 (R06943, EC 1.3.99.-). Catalysed by acyl-CoA dehydrogenase: WY02_05870.
* 5-Carboxy-2-pentenoyl-CoA => (3S)-3-Hydroxyadipyl-CoA. 5-Carboxy-2-pentenoyl-CoA + H2O <=> (3S)-3-Hydroxyadipyl-CoA (R06942, EC 4.2.1.17). Catalysed by enoyl-CoA hydratase: WY02_12865, WY02_10580; 3-hydroxyacyl-CoA dehydrogenase / enoyl-CoA hydratase / 3-hydroxybutyryl-CoA epimerase: WY02_19460.
* (3S)-3-Hydroxyadipyl-CoA => 3-Oxoadipyl-CoA. (3S)-3-Hydroxyadipyl-CoA + NAD+ <=> 3-Oxoadipyl-CoA + NADH + H+ (R06941, EC 1.1.1.35). Catalysed by 3-hydroxyacyl-CoA dehydrogenase / enoyl-CoA hydratase / 3-hydroxybutyryl-CoA epimerase: WY02_19460.
* Cyclohexane => Cyclohexanol. Cyclohexane + Oxygen + NADH + H+ <=> Cyclohexanol + NAD+ + H2O (R06945, EC 1.14.15.3). Catalysed by alkane 1-monooxygenase: WY02_07625.
